iJNP4SB_ME_simplified (SBGlab/PET2PHA): Cell Envelope Biosynthesis, LPS Biosynthesis
Organism: Pseudomonas putida KT2440
14 reactions and 7 genes.
The model file names no subsystems; reactions are grouped by the subsystem or pathway that their identifiers have in BiGG, VMH, KEGG or MetaCyc, so a group may be only a fragment of its pathway.

1. galactosyltransferase LPS core synthesis galactosyl 1 3Hep1 heptosyl 1 3 heptosyl 1 5 kdo2 lipidA (GTR1_kt)
   heptosyl heptosyl kdo2 lipidA from pseudomonas + UDPgalactose => H + UDP + galactosyl heptosyl heptosyl kdo2 lipidA  (cytosol)
   Genes: PP_0343

2. glucosyltransferase LPS core synthesis glycosyl 1 4 galactosyl 1 3Hep1 heptosyl 1 3 heptosyl 1 5 kdo2 lipidA (GTR2_kt)
   UDPglucose + galactosyl heptosyl heptosyl kdo2 lipidA => H + UDP + glucosyl 1 4 galactosyl 1 3 heptosyl 1 3 heptosyl 1 5 kdo2 lipidA  (cytosol)
   Genes: PP_4943

3. LPS heptose kinase I P putida LPS core synthesis (HEPK1_kt)
   ATP + heptosyl heptosyl kdo2 lipidA from pseudomonas => ADP + H + heptosyl 1 3 phospho 4 heptosyl 1 5 kdo2 lipidA  (cytosol)
   Genes: PP_0344

4. LPS heptose kinase II Pputida LPS core synthesis (HEPK2_kt)
   ATP + heptosyl 1 3 phospho 4 heptosyl 1 5 kdo2 lipidA => ADP + H + heptosyl 1 3 biphospho 2 4 heptosyl 1 5 kdo2 lipidA  (cytosol)
   Genes: PP_0346 or PP_0345

5. phosphoethanolamine transferase c C161 (PETNT161_kt)
   phosphatidylethanolamine dihexadec 9enoyl n C161 + heptosyl 1 3 biphospho 2 4 heptosyl 1 5 kdo2 lipidA => 1 2 Diacyl sn glycerol dihexadec 9 enoyl n C161 + heptosyl 1 3 ethanolaminephosphate 2 phospho 4 heptosyl 1 5 kdo2 lipidA  (cytosol)

6. LPS heptose kinase III Pputida LPS core synthesis (HEPK3_kt)
   ATP + heptosyl 1 3 ethanolaminephosphate 2 phospho 4 heptosyl 1 5 kdo2 lipidA => ADP + H + phospho 6 heptosyl 1 3 ethanolaminephosphate 2 phospho 4 heptosyl 1 5 kdo2 lipidA  (cytosol)
   Genes: PP_0345 or PP_0346

7. LPS heptose carbamoyltransferase LPS core P putida synthesis (HEPCT)
   Carbamoyl_phosphate + phospho 6 heptosyl 1 3 ethanolaminephosphate 2 phospho 4 heptosyl 1 5 kdo2 lipidA => H + Phosphate + carbamyl 7 phospho 6 heptosyl 1 3 ethanolaminephosphate 2 phospho 4 heptosyl 1 5 kdo2 lipidA  (cytosol)
   Genes: PP_4944

8. galactosyltransferase LPS core synthesis galactosyl 1 3Hep1 heptosyl 1 3 heptosyl 1 5 kdo2 lipidA (LPSGTR1_kt)
   UDPgalactose + carbamyl 7 phospho 6 heptosyl 1 3 ethanolaminephosphate 2 phospho 4 heptosyl 1 5 kdo2 lipidA => H + UDP + galactosyl 1 3 LPS inner core kt  (cytosol)
   Genes: PP_0343

9. glucosyltransferase LPS core synthesis glycosyl 1 4 galactosyl 1 3Hep1 heptosyl 1 3 heptosyl 1 5 kdo2 lipidA (LPSGTR2_kt)
   UDPglucose + galactosyl 1 3 LPS inner core kt => H + UDP + glucosyl 1 4 galactosyl 1 3 LPS iner core kt  (cytosol)
   Genes: PP_4943

10. LPS alanyltransferase LPS core Pputida synthesis (LPSALAT)
   L Alanyl tRNA Ala + glucosyl 1 4 galactosyl 1 3 LPS iner core kt => tRNA Ala + glucosyl 1 4 alanyl 2 galactosyl 1 3Hep1 heptosyl 1 3 heptosyl 1 5 kdo2 lipidA  (cytosol)

11. glycosyltransferase III LPS core synthesis glucosyl 1 3 glucosyl 1 4 alanyl 2 galactosyl 1 3Hep1 heptosyl 1 3 heptosyl 1 5 kdo2 lipidA (LPSGTR3_kt)
   UDPglucose + glucosyl 1 4 alanyl 2 galactosyl 1 3Hep1 heptosyl 1 3 heptosyl 1 5 kdo2 lipidA => H + UDP + glucosyl 1 3 glucosyl 1 4 alanyl 2 galactosyl 1 3Hep1 heptosyl 1 3 heptosyl 1 5 kdo2 lipidA  (cytosol)

12. glycosyltransferase IV LPS core synthesis glucosyl 1 6 glucosyl 1 3 glucosyl 1 4 alanyl 2 galactosyl 1 3Hep1 heptosyl 1 3 heptosyl 1 5 kdo2 lipidA (LPSGTR4_kt)
   UDPglucose + glucosyl 1 3 glucosyl 1 4 alanyl 2 galactosyl 1 3Hep1 heptosyl 1 3 heptosyl 1 5 kdo2 lipidA => H + UDP + lipopolysaccharide core Pputida  (cytosol)

13. core oligosaccharide lipid A transport via ABC system periplasm (COLIPAabcpp_kt)
   ATP [cytosol] + H2O [cytosol] + lipopolysaccharide core Pputida [cytosol] => ADP [cytosol] + H [cytosol] + Phosphate [cytosol] + lipopolysaccharide core Pputida [periplasm]
   Genes: PP_4935

14. phosphoethanolamine transferase c C181 (PETNT181_kt)
   phosphatidylethanolamine dioctadec 11 enoyl n C181 + heptosyl 1 3 biphospho 2 4 heptosyl 1 5 kdo2 lipidA => 1 2 Diacyl sn glycerol dioctadec 11 enoyl n C181 + heptosyl 1 3 ethanolaminephosphate 2 phospho 4 heptosyl 1 5 kdo2 lipidA  (cytosol)